One subsystem of Psychrobacter_cryohalolentis_S24_bc20_testmultiplegenomes (TheMEMOLab/SalmonMicrobialGenomeAtlas_SMGA), a genome-scale metabolic model of Psychrobacter cryohalolentis: 151 reactions and 20 genes (part 1 of 2).

reaction | equation | compartment | EC | gene rule | PMID
diacylglycerol kinase (n-C12:0) | 1,2-Diacyl-sn-glycerol (didodecanoyl, n-C12:0) + ATP => ADP + H+ + 1,2-didodecanoyl-sn-glycerol 3-phosphate | cytosol | - | Psychrobacter_cryohalolentis_S24_bc20__testmultiplegenomes.RAST.CDS.1368 | -
CDP-diacylglycerol synthetase (n-C12:0) | CTP + H+ + 1,2-didodecanoyl-sn-glycerol 3-phosphate => CDP-1,2-didodecanoylglycerol + Diphosphate | cytosol | 2.7.7.41 | Psychrobacter_cryohalolentis_S24_bc20__testmultiplegenomes.RAST.CDS.1854 | -
Phosphatidylglycerol synthase (n-C12:0) | CDP-1,2-didodecanoylglycerol + Glycerol 3-phosphate => CMP + H+ + Phosphatidylglycerophosphate (didodecanoyl, n-C12:0) | cytosol | 2.7.8.5 | Psychrobacter_cryohalolentis_S24_bc20__testmultiplegenomes.RAST.CDS.229 | -
phosphatidylglycerol phosphate phosphatase (n-C14:0) | H2O + Phosphatidylglycerophosphate (didodecanoyl, n-C12:0) => Phosphatidylglycerol (didodecanoyl, n-C12:0) + phosphate | cytosol | 3.1.3.27 | Psychrobacter_cryohalolentis_S24_bc20__testmultiplegenomes.RAST.CDS.2575 | -
Phosphatidylserine syntase (n-C12:0) | CDP-1,2-didodecanoylglycerol + L-serine => CMP + H+ + phosphatidylserine (didodecanoyl, n-C12:0) | cytosol | 2.7.8.8 | Psychrobacter_cryohalolentis_S24_bc20__testmultiplegenomes.RAST.CDS.619 | -
Phosphatidylserine decarboxylase (n-C12:0) | H+ + phosphatidylserine (didodecanoyl, n-C12:0) => CO2 + phosphatidylethanolamine (didodecanoyl, n-C12:0) | cytosol | 4.1.1.65 | Psychrobacter_cryohalolentis_S24_bc20__testmultiplegenomes.RAST.CDS.2401 | -
diacylglycerol kinase (n-C14:0) | 1,2-Diacyl-sn-glycerol (ditetradecanoyl, n-C14:0) + ATP => ADP + H+ + 1,2-ditetradecanoyl-sn-glycerol 3-phosphate | cytosol | - | Psychrobacter_cryohalolentis_S24_bc20__testmultiplegenomes.RAST.CDS.1368 | -
CDP-diacylglycerol synthetase (n-C14:0) | CTP + H+ + 1,2-ditetradecanoyl-sn-glycerol 3-phosphate => CDP-1,2-ditetradecanoylglycerol + Diphosphate | cytosol | 2.7.7.41 | Psychrobacter_cryohalolentis_S24_bc20__testmultiplegenomes.RAST.CDS.1854 | -
Phosphatidylglycerol synthase (n-C14:0) | CDP-1,2-ditetradecanoylglycerol + Glycerol 3-phosphate => CMP + H+ + Phosphatidylglycerophosphate (ditetradecanoyl, n-C14:0) | cytosol | - | Psychrobacter_cryohalolentis_S24_bc20__testmultiplegenomes.RAST.CDS.229 | -
phosphatidylglycerol phosphate phosphatase (n-C14:0) | H2O + Phosphatidylglycerophosphate (ditetradecanoyl, n-C14:0) => Phosphatidylglycerol (ditetradecanoyl, n-C14:0) + phosphate | cytosol | - | Psychrobacter_cryohalolentis_S24_bc20__testmultiplegenomes.RAST.CDS.2575 | -
Phosphatidylserine syntase (n-C14:0) | CDP-1,2-ditetradecanoylglycerol + L-serine => CMP + H+ + phosphatidylserine (ditetradecanoyl, n-C14:0) | cytosol | - | Psychrobacter_cryohalolentis_S24_bc20__testmultiplegenomes.RAST.CDS.619 | -
Phosphatidylserine decarboxylase (n-C14:0) | H+ + phosphatidylserine (ditetradecanoyl, n-C14:0) => CO2 + phosphatidylethanolamine (ditetradecanoyl, n-C14:0) | cytosol | - | Psychrobacter_cryohalolentis_S24_bc20__testmultiplegenomes.RAST.CDS.2401 | -
diacylglycerol kinase (n-C14:1) | 1,2-Diacyl-sn-glycerol (ditetradec-7-enoyl, n-C14:1) + ATP => ADP + H+ + 1,2-ditetradec-7-enoyl-sn-glycerol 3-phosphate | cytosol | - | Psychrobacter_cryohalolentis_S24_bc20__testmultiplegenomes.RAST.CDS.1368 | -
CDP-diacylglycerol synthetase (n-C14:1) | CTP + H+ + 1,2-ditetradec-7-enoyl-sn-glycerol 3-phosphate => CDP-1,2-ditetradec-7-enoylglycerol + Diphosphate | cytosol | 2.7.7.41 | Psychrobacter_cryohalolentis_S24_bc20__testmultiplegenomes.RAST.CDS.1854 | -
Phosphatidylglycerol synthase (n-C14:1) | CDP-1,2-ditetradec-7-enoylglycerol + Glycerol 3-phosphate => CMP + H+ + Phosphatidylglycerophosphate (ditetradec-7-enoyl, n-C14:1) | cytosol | - | Psychrobacter_cryohalolentis_S24_bc20__testmultiplegenomes.RAST.CDS.229 | -
phosphatidylglycerol phosphate phosphatase (n-C14:1) | H2O + Phosphatidylglycerophosphate (ditetradec-7-enoyl, n-C14:1) => Phosphatidylglycerol (ditetradec-7-enoyl, n-C14:1) + phosphate | cytosol | - | Psychrobacter_cryohalolentis_S24_bc20__testmultiplegenomes.RAST.CDS.2575 | -
Phosphatidylserine syntase (n-C14:1) | CDP-1,2-ditetradec-7-enoylglycerol + L-serine => CMP + H+ + phosphatidylserine (ditetradec-7-enoyl, n-C14:1) | cytosol | - | Psychrobacter_cryohalolentis_S24_bc20__testmultiplegenomes.RAST.CDS.619 | -
Phosphatidylserine decarboxylase (n-C14:1) | H+ + phosphatidylserine (ditetradec-7-enoyl, n-C14:1) => CO2 + phosphatidylethanolamine (ditetradec-7-enoyl, n-C14:1) | cytosol | - | Psychrobacter_cryohalolentis_S24_bc20__testmultiplegenomes.RAST.CDS.2401 | -
diacylglycerol kinase (n-C16:0) | 1,2-Diacyl-sn-glycerol (dihexadecanoyl, n-C16:0) + ATP => ADP + H+ + 1,2-dihexadecanoyl-sn-glycerol 3-phosphate | cytosol | 2.7.1.107 | Psychrobacter_cryohalolentis_S24_bc20__testmultiplegenomes.RAST.CDS.1368 | -
CDP-diacylglycerol synthetase (n-C16:0) | CTP + H+ + 1,2-dihexadecanoyl-sn-glycerol 3-phosphate => CDP-1,2-dihexadecanoylglycerol + Diphosphate | cytosol | 2.7.7.41 | Psychrobacter_cryohalolentis_S24_bc20__testmultiplegenomes.RAST.CDS.1854 | -
Phosphatidylglycerol synthase (n-C16:0) | CDP-1,2-dihexadecanoylglycerol + Glycerol 3-phosphate => CMP + H+ + Phosphatidylglycerophosphate (dihexadecanoyl, n-C16:0) | cytosol | 2.7.8.5 | Psychrobacter_cryohalolentis_S24_bc20__testmultiplegenomes.RAST.CDS.229 | -
phosphatidylglycerol phosphate phosphatase (n-C16:0) | H2O + Phosphatidylglycerophosphate (dihexadecanoyl, n-C16:0) => Phosphatidylglycerol (dihexadecanoyl, n-C16:0) + phosphate | cytosol | 3.1.3.27 | Psychrobacter_cryohalolentis_S24_bc20__testmultiplegenomes.RAST.CDS.2575 | -
Phosphatidylserine syntase (n-C16:0) | CDP-1,2-dihexadecanoylglycerol + L-serine => CMP + H+ + phosphatidylserine (dihexadecanoyl, n-C16:0) | cytosol | 2.7.8.8 | Psychrobacter_cryohalolentis_S24_bc20__testmultiplegenomes.RAST.CDS.619 | -
Phosphatidylserine decarboxylase (n-C16:0) | H+ + phosphatidylserine (dihexadecanoyl, n-C16:0) => CO2 + phosphatidylethanolamine (dihexadecanoyl, n-C16:0) | cytosol | 4.1.1.65 | Psychrobacter_cryohalolentis_S24_bc20__testmultiplegenomes.RAST.CDS.2401 | -
diacylglycerol kinase (n-C16:1) | 1,2-Diacyl-sn-glycerol (dihexadec-9-enoyl, n-C16:1) + ATP => ADP + H+ + 1,2-dihexadec-9-enoyl-sn-glycerol 3-phosphate | cytosol | - | Psychrobacter_cryohalolentis_S24_bc20__testmultiplegenomes.RAST.CDS.1368 | -
CDP-diacylglycerol synthetase (n-C16:1) | CTP + H+ + 1,2-dihexadec-9-enoyl-sn-glycerol 3-phosphate => CDP-1,2-dihexadec-9-enoylglycerol + Diphosphate | cytosol | 2.7.7.41 | Psychrobacter_cryohalolentis_S24_bc20__testmultiplegenomes.RAST.CDS.1854 | -
Phosphatidylglycerol synthase (n-C16:1) | CDP-1,2-dihexadec-9-enoylglycerol + Glycerol 3-phosphate => CMP + H+ + Phosphatidylglycerophosphate (dihexadec-9-enoyl, n-C16:1) | cytosol | 2.7.8.5 | Psychrobacter_cryohalolentis_S24_bc20__testmultiplegenomes.RAST.CDS.229 | -
phosphatidylglycerol phosphate phosphatase (n-C16:1) | H2O + Phosphatidylglycerophosphate (dihexadec-9-enoyl, n-C16:1) => Phosphatidylglycerol (dihexadec-9-enoyl, n-C16:1) + phosphate | cytosol | 3.1.3.27 | Psychrobacter_cryohalolentis_S24_bc20__testmultiplegenomes.RAST.CDS.2575 | -
Phosphatidylserine syntase (n-C16:1) | CDP-1,2-dihexadec-9-enoylglycerol + L-serine => CMP + H+ + phosphatidylserine (dihexadec-9-enoyl, n-C16:1) | cytosol | 2.7.8.8 | Psychrobacter_cryohalolentis_S24_bc20__testmultiplegenomes.RAST.CDS.619 | -
Phosphatidylserine decarboxylase (n-C16:1) | H+ + phosphatidylserine (dihexadec-9-enoyl, n-C16:1) => CO2 + phosphatidylethanolamine (dihexadec-9enoyl, n-C16:1) | cytosol | 4.1.1.65 | Psychrobacter_cryohalolentis_S24_bc20__testmultiplegenomes.RAST.CDS.2401 | -
diacylglycerol kinase (n-C18:0) | 1,2-Diacyl-sn-glycerol (dioctadecanoyl, n-C18:0) + ATP => ADP + H+ + 1,2-dioctadecanoyl-sn-glycerol 3-phosphate | cytosol | - | Psychrobacter_cryohalolentis_S24_bc20__testmultiplegenomes.RAST.CDS.1368 | -
CDP-diacylglycerol synthetase (n-C18:0) | CTP + H+ + 1,2-dioctadecanoyl-sn-glycerol 3-phosphate => CDP-1,2-dioctadecanoylglycerol + Diphosphate | cytosol | 2.7.7.41 | Psychrobacter_cryohalolentis_S24_bc20__testmultiplegenomes.RAST.CDS.1854 | -
Phosphatidylglycerol synthase (n-C18:0) | CDP-1,2-dioctadecanoylglycerol + Glycerol 3-phosphate => CMP + H+ + Phosphatidylglycerophosphate (dioctadecanoyl, n-C18:0) | cytosol | 2.7.8.5 | Psychrobacter_cryohalolentis_S24_bc20__testmultiplegenomes.RAST.CDS.229 | -
phosphatidylglycerol phosphate phosphatase (n-C18:0) | H2O + Phosphatidylglycerophosphate (dioctadecanoyl, n-C18:0) => Phosphatidylglycerol (dioctadecanoyl, n-C18:0) + phosphate | cytosol | 3.1.3.27 | Psychrobacter_cryohalolentis_S24_bc20__testmultiplegenomes.RAST.CDS.2575 | -
stearoyl-cardiolipin synthase | 2 Phosphatidylglycerol (dioctadecanoyl, n-C18:0) <=> cardiolipin (tetraoctadecanoyl, n-C18:0) + Glycerol | cytosol | - | - | -
Glycerol Kinase | ATP + Glycerol => ADP + Glycerol 3-phosphate + H+ | cytosol | 2.7.1.30 | Psychrobacter_cryohalolentis_S24_bc20__testmultiplegenomes.RAST.CDS.1158 or Psychrobacter_cryohalolentis_S24_bc20__testmultiplegenomes.RAST.CDS.13 | -
glycerol-3-phosphate acyltransferase (C12:0) | Dodecanoyl-ACP (n-C12:0ACP) + Glycerol 3-phosphate => 1-acyl-sn-glycerol 3-phosphate(2-) + acyl carrier protein | cytosol | 2.3.1.15 | Psychrobacter_cryohalolentis_S24_bc20__testmultiplegenomes.RAST.CDS.151 or Psychrobacter_cryohalolentis_S24_bc20__testmultiplegenomes.RAST.CDS.583 | -
Lysophospholipase L1 (2-acylglycerophosphotidate, n-C12:0) | 1-acyl-sn-glycerol 3-phosphate(2-) + H2O => laurate + Glycerol 3-phosphate + H+ | cytosol | - | Psychrobacter_cryohalolentis_S24_bc20__testmultiplegenomes.RAST.CDS.796 | -
glycerol-3-phosphate acyltransferase (C14:0) | Glycerol 3-phosphate + Myristoyl-ACP (n-C14:0ACP) => 1-tetradecanoyl-sn-glycerol 3-phosphate + acyl carrier protein | cytosol | 2.3.1.15 | Psychrobacter_cryohalolentis_S24_bc20__testmultiplegenomes.RAST.CDS.151 | -
1-tetradecanoyl-sn-glycerol 3-phosphate O-acyltransferase (n-C14:0) | 1-tetradecanoyl-sn-glycerol 3-phosphate + Myristoyl-ACP (n-C14:0ACP) => acyl carrier protein + 1,2-ditetradecanoyl-sn-glycerol 3-phosphate | cytosol | 2.3.1.51 | Psychrobacter_cryohalolentis_S24_bc20__testmultiplegenomes.RAST.CDS.435 | -
hexadecanoyl-ACP[acyl-carrier-protein] transferase | CoA + Palmitoyl-ACP (n-C16:0ACP) <=> acyl carrier protein + Palmitoyl-CoA (n-C16:0CoA) | cytosol | - | Psychrobacter_cryohalolentis_S24_bc20__testmultiplegenomes.RAST.CDS.581 | -
stearyl-ACP[acyl-carrier-protein] transferase | CoA + Octadecanoyl-ACP (n-C18:0ACP) <=> acyl carrier protein + Stearoyl-CoA (n-C18:0CoA) | cytosol | - | Psychrobacter_cryohalolentis_S24_bc20__testmultiplegenomes.RAST.CDS.581 | -
tetradecanoyl-ACP[acyl-carrier-protein] transferase | CoA + Myristoyl-ACP (n-C14:0ACP) <=> acyl carrier protein + Tetradecanoyl-CoA (n-C14:0CoA) | cytosol | - | Psychrobacter_cryohalolentis_S24_bc20__testmultiplegenomes.RAST.CDS.581 | -
Lysophospholipase L1 (2-acylglycerophosphotidate, n-C14:0) | 1-tetradecanoyl-sn-glycerol 3-phosphate + H2O => Glycerol 3-phosphate + H+ + tetradecanoate (n-C14:0) | cytosol | - | Psychrobacter_cryohalolentis_S24_bc20__testmultiplegenomes.RAST.CDS.796 | -
glycerol-3-phosphate acyltransferase (C14:1) | Glycerol 3-phosphate + cis-tetradec-7-enoyl-[acyl-carrier protein] (n-C14:1) => 1-tetradec-7-enoyl-sn-glycerol 3-phosphate + acyl carrier protein | cytosol | 2.3.1.15 | Psychrobacter_cryohalolentis_S24_bc20__testmultiplegenomes.RAST.CDS.151 or Psychrobacter_cryohalolentis_S24_bc20__testmultiplegenomes.RAST.CDS.583 | -
Lysophospholipase L1 (2-acylglycerophosphotidate, n-C14:1) | 1-tetradec-7-enoyl-sn-glycerol 3-phosphate + H2O => Glycerol 3-phosphate + H+ + tetradecenoate (n-C14:1) | cytosol | - | Psychrobacter_cryohalolentis_S24_bc20__testmultiplegenomes.RAST.CDS.796 | -
glycerol-3-phosphate acyltransferase (C16:0) | Glycerol 3-phosphate + Palmitoyl-ACP (n-C16:0ACP) => 1-hexadecanoyl-sn-glycerol 3-phosphate + acyl carrier protein | cytosol | 2.3.1.15 | Psychrobacter_cryohalolentis_S24_bc20__testmultiplegenomes.RAST.CDS.151 or Psychrobacter_cryohalolentis_S24_bc20__testmultiplegenomes.RAST.CDS.583 | -
Lysophospholipase L1 (2-acylglycerophosphotidate, n-C16:0) | 1-hexadecanoyl-sn-glycerol 3-phosphate + H2O => Glycerol 3-phosphate + H+ + Hexadecanoate (n-C16:0) | cytosol | - | Psychrobacter_cryohalolentis_S24_bc20__testmultiplegenomes.RAST.CDS.796 | -
glycerol-3-phosphate acyltransferase (C16:1) | Glycerol 3-phosphate + cis-hexadec-9-enoyl-[acyl-carrier protein] (n-C16:1) => 1-hexadec-9-enoyl-sn-glycerol 3-phosphate + acyl carrier protein | cytosol | 2.3.1.15 | Psychrobacter_cryohalolentis_S24_bc20__testmultiplegenomes.RAST.CDS.151 | -
Lysophospholipase L1 (2-acylglycerophosphotidate, n-C16:1) | 1-hexadec-9-enoyl-sn-glycerol 3-phosphate + H2O => Glycerol 3-phosphate + H+ + Hexadecenoate (n-C16:1) | cytosol | - | Psychrobacter_cryohalolentis_S24_bc20__testmultiplegenomes.RAST.CDS.796 | -
glycerol-3-phosphate acyltransferase (C18:0) | Glycerol 3-phosphate + Octadecanoyl-ACP (n-C18:0ACP) => 1-octadecanoyl-sn-glycerol 3-phosphate + acyl carrier protein | cytosol | 2.3.1.15 | Psychrobacter_cryohalolentis_S24_bc20__testmultiplegenomes.RAST.CDS.151 | -
Lysophospholipase L1 (2-acylglycerophosphotidate, n-C18:0) | 1-octadecanoyl-sn-glycerol 3-phosphate + H2O => Glycerol 3-phosphate + H+ + octadecanoate (n-C18:0) | cytosol | - | Psychrobacter_cryohalolentis_S24_bc20__testmultiplegenomes.RAST.CDS.796 | -
glycerol-3-phosphate acyltransferase (C18:1) | Glycerol 3-phosphate + cis-octadec-11-enoyl-[acyl-carrier protein] (n-C18:1) => 1-octadec-11-enoyl-sn-glycerol 3-phosphate + acyl carrier protein | cytosol | 2.3.1.15 | Psychrobacter_cryohalolentis_S24_bc20__testmultiplegenomes.RAST.CDS.151 | -
1-octadec-7-enoyl-sn-glycerol 3-phosphate O-acyltransferase (n-C18:1) | 1-octadec-11-enoyl-sn-glycerol 3-phosphate + cis-octadec-11-enoyl-[acyl-carrier protein] (n-C18:1) => acyl carrier protein + 1,2-dioctadec-11-enoyl-sn-glycerol 3-phosphate | cytosol | 2.3.1.51 | Psychrobacter_cryohalolentis_S24_bc20__testmultiplegenomes.RAST.CDS.435 | -
CDP-diacylglycerol synthetase (n-C18:1) | CTP + H+ + 1,2-dioctadec-11-enoyl-sn-glycerol 3-phosphate => CDP-1,2-dioctadec-11-enoylglycerol + Diphosphate | cytosol | 2.7.7.41 | Psychrobacter_cryohalolentis_S24_bc20__testmultiplegenomes.RAST.CDS.1854 | -
Phosphatidylglycerol synthase (n-C18:1) | CDP-1,2-dioctadec-11-enoylglycerol + Glycerol 3-phosphate => CMP + H+ + Phosphatidylglycerophosphate (dioctadec-11-enoyl, n-C18:1) | cytosol | 2.7.8.5 | Psychrobacter_cryohalolentis_S24_bc20__testmultiplegenomes.RAST.CDS.229 | -
phosphatidylglycerol phosphate phosphatase (n-C18:1) | H2O + Phosphatidylglycerophosphate (dioctadec-11-enoyl, n-C18:1) => Phosphatidylglycerol (dioctadec-11-enoyl, n-C18:1) + phosphate | cytosol | 3.1.3.27 | Psychrobacter_cryohalolentis_S24_bc20__testmultiplegenomes.RAST.CDS.2575 | -
Phosphatidylserine syntase (n-C18:1) | CDP-1,2-dioctadec-11-enoylglycerol + L-serine => CMP + H+ + phosphatidylserine (dioctadec-11-enoyl, n-C18:1) | cytosol | 2.7.8.8 | Psychrobacter_cryohalolentis_S24_bc20__testmultiplegenomes.RAST.CDS.619 | -
Phosphatidylserine decarboxylase (n-C18:1) | H+ + phosphatidylserine (dioctadec-11-enoyl, n-C18:1) => CO2 + phosphatidylethanolamine (dioctadec-11-enoyl, n-C18:1) | cytosol | 4.1.1.65 | Psychrobacter_cryohalolentis_S24_bc20__testmultiplegenomes.RAST.CDS.2401 | -
Lysophospholipase L1 (2-acylglycerophosphotidate, n-C18:1) | 1-octadec-11-enoyl-sn-glycerol 3-phosphate + H2O => Glycerol 3-phosphate + H+ + octadecenoate (n-C18:1) | cytosol | - | Psychrobacter_cryohalolentis_S24_bc20__testmultiplegenomes.RAST.CDS.796 | -
anteisopentadecanoyl-glycerol-3-phosphate O-acyltransferase | fa4coa,Anteiso-C15:0 CoA Anteisopentadecanoyl-CoA + Glycerol 3-phosphate + H+ => 1-anteisopentadecanoyl-sn-glycerol 3-phosphate (12-methyl-tetradecanoyl, anteiso-C15) + CoA | cytosol | - | Psychrobacter_cryohalolentis_S24_bc20__testmultiplegenomes.RAST.CDS.151 | -
anteisoheptadecanoyl-glycerol-3-phosphate O-acyltransferase | fa12coa,Anteiso-C17:0 CoA Anteisoheptadecanoyl-CoA + Glycerol 3-phosphate => 1-anteisoheptadecanoyl-sn-glycerol 3-phosphate (14-methyl-hexadecanoyl, anteiso-C17) + CoA | cytosol | - | Psychrobacter_cryohalolentis_S24_bc20__testmultiplegenomes.RAST.CDS.151 | -
isotetradecanoyl-glycerol-3-phosphate O-acyltransferase | Glycerol 3-phosphate + H+ + fa1coa,Iso-C14:0 CoA Isotetradecanoyl-CoA => 1-isotetradecanoyl-sn-glycerol 3-phosphate (12-methyl-tridecanoyl, iso-C14) + CoA | cytosol | - | Psychrobacter_cryohalolentis_S24_bc20__testmultiplegenomes.RAST.CDS.151 | -
isopentadecanoyl-glycerol-3-phosphate O-acyltransferase | Glycerol 3-phosphate + H+ + fa3coa,Iso-C15:0 CoA Isopentadecanoyl-CoA => 1-isopentadecanoyl-sn-glycerol 3-phosphate (13-methyl-tetradecanoyl, iso-C15) + CoA | cytosol | - | Psychrobacter_cryohalolentis_S24_bc20__testmultiplegenomes.RAST.CDS.151 | -
isohexadecanoyl-glycerol-3-phosphate O-acyltransferase | Glycerol 3-phosphate + H+ + fa6coa,Iso-C16:0 CoA Isohexadecanoyl-CoA => 1-isohexadecanoyl-sn-glycerol 3-phosphate (14-methyl-pentadecanoyl, iso-C16) + CoA | cytosol | - | Psychrobacter_cryohalolentis_S24_bc20__testmultiplegenomes.RAST.CDS.151 | -
isoheptadecanoyl-glycerol-3-phosphate O-acyltransferase | Glycerol 3-phosphate + fa11coa, Iso-C17:0 CoA Isoheptadecanoyl-CoA => 1-isoheptadecanoyl-sn-glycerol 3-phosphate (15-methyl-hexadecanoyl, iso-C17) + CoA | cytosol | - | Psychrobacter_cryohalolentis_S24_bc20__testmultiplegenomes.RAST.CDS.151 | -
Glycerol-3-Phosphate Dehydrogenase (NAD) | Glycerol 3-phosphate + NAD+ <=> Dihydroxyacetone phosphate + H+ + NADH | cytosol | 1.1.1.8, 1.1.1.94 | Psychrobacter_cryohalolentis_S24_bc20__testmultiplegenomes.RAST.CDS.1215 | -
Alkaline Phosphatase | Dihydroxyacetone phosphate + H2O => glycerone + phosphate | cytosol | 3.1.3, 3.1.3.1, 3.1.3.2 | Psychrobacter_cryohalolentis_S24_bc20__testmultiplegenomes.RAST.CDS.2629 | -
glycerol-3-phosphate dehydrogenase (NADP) | Glycerol 3-phosphate + NADP+ => Dihydroxyacetone phosphate + H+ + NADPH | cytosol | 1.1.1.94 | Psychrobacter_cryohalolentis_S24_bc20__testmultiplegenomes.RAST.CDS.1215 | -
glycerol-3-phosphate dehydrogenase (ubiquinone-8) | Glycerol 3-phosphate + Ubiquinone-8 => Dihydroxyacetone phosphate + Ubiquinol-8 | cytosol | - | Psychrobacter_cryohalolentis_S24_bc20__testmultiplegenomes.RAST.CDS.14 | -
glycerol-3-phosphate dehydrogenase (menaquinone-8) | Glycerol 3-phosphate + Menaquinone 8 => Dihydroxyacetone phosphate + Menaquinol 8 | cytosol | - | Psychrobacter_cryohalolentis_S24_bc20__testmultiplegenomes.RAST.CDS.14 | -
glycerol-3-phosphate dehydrogenase (demethylmenaquinone-8) | 2-Demethylmenaquinone 8 + Glycerol 3-phosphate => 2-Demethylmenaquinol 8 + Dihydroxyacetone phosphate | cytosol | 1.1.99.5 | Psychrobacter_cryohalolentis_S24_bc20__testmultiplegenomes.RAST.CDS.14 | -
glycerol 3 phosphate dehydrogenase FAD irreversible | FAD + Glycerol 3-phosphate => Dihydroxyacetone phosphate + FADH2 | cytosol | - | Psychrobacter_cryohalolentis_S24_bc20__testmultiplegenomes.RAST.CDS.14 | -
anteisopentadecanoyl-CDPdiacylglycerolsn-glycerol-3-phosphate 3-phosphatidyltransferase | CDP-1,2-dianteisopentadecanoylglycerol (12-methyl-tetradecanoyl, anteiso-C15) + Glycerol 3-phosphate => CMP + H+ + Phosphatidylglycerophosphate (12-methyl-tetradecanoyl, anteiso-C15) | cytosol | - | Psychrobacter_cryohalolentis_S24_bc20__testmultiplegenomes.RAST.CDS.229 | -
anteisopentadecanoyl-Phosphatidylglycerophosphate phosphohydrolase | H2O + Phosphatidylglycerophosphate (12-methyl-tetradecanoyl, anteiso-C15) => Phosphatidylglycerol (12-methyl-tetradecanoyl, anteiso-C15) + phosphate | cytosol | - | Psychrobacter_cryohalolentis_S24_bc20__testmultiplegenomes.RAST.CDS.2575 | -
anteisoheptadecanoyl-CDPdiacylglycerolsn-glycerol-3-phosphate 3-phosphatidyltransferase | CDP-1,2-dianteisoheptadecanoylglycerol (14-methyl-hexadecanoyl, anteiso-C17) + Glycerol 3-phosphate => CMP + H+ + Phosphatidylglycerophosphate (14-methyl-hexadecanoyl, anteiso-C17) | cytosol | - | Psychrobacter_cryohalolentis_S24_bc20__testmultiplegenomes.RAST.CDS.229 | -
anteisoheptadecanoyl-Phosphatidylglycerophosphate phosphohydrolase | H2O + Phosphatidylglycerophosphate (14-methyl-hexadecanoyl, anteiso-C17) => Phosphatidylglycerol (14-methyl-hexadecanoyl, anteiso-C17) + phosphate | cytosol | - | Psychrobacter_cryohalolentis_S24_bc20__testmultiplegenomes.RAST.CDS.2575 | -
isotetradecanoyl-CDPdiacylglycerolsn-glycerol-3-phosphate 3-phosphatidyltransferase | CDP-1,2-diisotetradecanoylglycerol (12-methyl-tridecanoyl, iso-C14) + Glycerol 3-phosphate => CMP + H+ + Phosphatidylglycerophosphate (12-methyltridecanoyl, iso-C14) | cytosol | - | Psychrobacter_cryohalolentis_S24_bc20__testmultiplegenomes.RAST.CDS.229 | -

Subsystem: Glycerophospholipid metabolism